modelPP_Insulin (edkerk/pcSecYeastSpecies): Transport, mitochondria
Organism: Komagataella phaffii GS115
3 reactions.
The model file names no subsystems; reactions are grouped by the subsystem or pathway that their identifiers have in BiGG, VMH, KEGG or MetaCyc, so a group may be only a fragment of its pathway.

- 4-Methyl-2-oxopentanoate [cytoplasm] <=> 4-Methyl-2-oxopentanoate [mitochondrion]. 4-Methyl-2-oxopentanoate transport into mitochondria, no gene assigned.
- 5,10-Methenyltetrahydrofolate [cytoplasm] => 5,10-Methenyltetrahydrofolate [mitochondrion]. 5,10-methenyltetrahydrofolate mitochondrial permease, no gene assigned. Closed in the default model.
- Acetyl-CoA [mitochondrion] => Acetyl-CoA [cytoplasm]. Acetyl-CoA mitochondrial permease, no gene assigned. Closed in the default model.